A KEGG organism pathway
Organism: Acinetobacter sp. Ac-14 (Prokaryotes > Bacteria > other Gammaproteobacteria > Acinetobacter)
The steps and any description are KEGG's general ones. This genome's genes are matched to them by orthology.
Only part of this genome's gene assignments is listed here.

## Reaction sequence 1
1. Benzoate => (1R,6S)-1,6-Dihydroxycyclohexa-2,4-diene-1-carboxylate. Benzoate + NADH + H+ + Oxygen <=> (1R,6S)-1,6-Dihydroxycyclohexa-2,4-diene-1-carboxylate + NAD+ (R05621, EC 1.14.12.10). Catalysed by benzoate/toluate 1,2-dioxygenase subunit alpha: benA (IOD65_13145); benzoate/toluate 1,2-dioxygenase subunit beta: benB (IOD65_13150); benzoate/toluate 1,2-dioxygenase reductase component: IOD65_13155.
2. (1R,6S)-1,6-Dihydroxycyclohexa-2,4-diene-1-carboxylate => Catechol. (1R,6S)-1,6-Dihydroxycyclohexa-2,4-diene-1-carboxylate + NAD+ <=> Catechol + NADH + CO2 + H+ (R00813, EC 1.3.1.25). Catalysed by dihydroxycyclohexadiene carboxylate dehydrogenase: IOD65_13160.
3. New starting compound: Toluate => cis-1,2-Dihydroxy-4-methylcyclohexa-3,5-diene-1-carboxylate. Toluate + Oxygen + NADH + H+ <=> cis-1,2-Dihydroxy-4-methylcyclohexa-3,5-diene-1-carboxylate + NAD+ (R05290, EC 1.14.12.-). Catalysed by benzoate/toluate 1,2-dioxygenase subunit alpha: benA; benzoate/toluate 1,2-dioxygenase subunit beta: benB; benzoate/toluate 1,2-dioxygenase reductase component: IOD65_13155.
4. cis-1,2-Dihydroxy-4-methylcyclohexa-3,5-diene-1-carboxylate => 4-Methylcatechol. cis-1,2-Dihydroxy-4-methylcyclohexa-3,5-diene-1-carboxylate + NAD+ <=> 4-Methylcatechol + CO2 + NADH + H+ (R05292, EC 1.3.1.67). Catalysed by dihydroxycyclohexadiene carboxylate dehydrogenase: IOD65_13160.
5. New starting compound: o-Toluate => 1,2-Dihydroxy-6-methylcyclohexa-3,5-dienecarboxylate. o-Toluate + Oxygen + NADH + H+ <=> 1,2-Dihydroxy-6-methylcyclohexa-3,5-dienecarboxylate + NAD+ (R05428, EC 1.14.12.-). Catalysed by benzoate/toluate 1,2-dioxygenase subunit alpha: benA; benzoate/toluate 1,2-dioxygenase subunit beta: benB; benzoate/toluate 1,2-dioxygenase reductase component: IOD65_13155.
6. 1,2-Dihydroxy-6-methylcyclohexa-3,5-dienecarboxylate => 2,3-Dihydroxytoluene. 1,2-Dihydroxy-6-methylcyclohexa-3,5-dienecarboxylate + NAD+ <=> 2,3-Dihydroxytoluene + NADH + CO2 + H+ (R05314, EC 1.3.1.68). Catalysed by dihydroxycyclohexadiene carboxylate dehydrogenase: IOD65_13160.
7. New starting compound: m-Methylbenzoate => 1,6-Dihydroxy-5-methylcyclohexa-2,4-dienecarboxylate. m-Methylbenzoate + NADH + Oxygen + H+ <=> 1,6-Dihydroxy-5-methylcyclohexa-2,4-dienecarboxylate + NAD+ (R05665, EC 1.14.12.-). Catalysed by benzoate/toluate 1,2-dioxygenase subunit alpha: benA; benzoate/toluate 1,2-dioxygenase subunit beta: benB; benzoate/toluate 1,2-dioxygenase reductase component: IOD65_13155.
8. 1,6-Dihydroxy-5-methylcyclohexa-2,4-dienecarboxylate => 2,3-Dihydroxytoluene. 1,6-Dihydroxy-5-methylcyclohexa-2,4-dienecarboxylate + NAD+ <=> 2,3-Dihydroxytoluene + CO2 + NADH + H+ (R05309, EC 1.3.1.-). Catalysed by dihydroxycyclohexadiene carboxylate dehydrogenase: IOD65_13160.

## Further reactions
  Toluate => cis-1,2-Dihydroxy-4-methylcyclohexa-3,5-diene-1-carboxylate. Toluate + Oxygen + NADPH + H+ <=> cis-1,2-Dihydroxy-4-methylcyclohexa-3,5-diene-1-carboxylate + NADP+ (R05291, EC 1.14.12.-). Catalysed by benzoate/toluate 1,2-dioxygenase subunit alpha: benA; benzoate/toluate 1,2-dioxygenase subunit beta: benB; benzoate/toluate 1,2-dioxygenase reductase component: IOD65_13155.
  cis-1,2-Dihydroxy-4-methylcyclohexa-3,5-diene-1-carboxylate => 4-Methylcatechol. cis-1,2-Dihydroxy-4-methylcyclohexa-3,5-diene-1-carboxylate + NADP+ <=> 4-Methylcatechol + CO2 + NADPH + H+ (R05293, EC 1.3.1.67). Catalysed by dihydroxycyclohexadiene carboxylate dehydrogenase: IOD65_13160.

Name of this pathway: Xylene degradation - Acinetobacter sp. Ac-14
KEGG pathway acic00622
Class: Metabolism > Xenobiotics biodegradation and metabolism

## Modules complete in this genome
  Benzoate degradation, benzoate => catechol / methylbenzoate => methylcatechol (M00551)
